BR_RA (itsamit/BovineGut): Methane metabolism
Organism: an organism or community that the file does not name
5 reactions and 8 genes.
The model file names no subsystems; reactions are grouped by the subsystem or pathway that their identifiers have in BiGG, VMH, KEGG or MetaCyc, so a group may be only a fragment of its pathway.

- D-fructose-1,6-bisphosphate <-> Glycerone-phosphate + Glyceraldehyde3-phosphate in the c0br. D fructose 1 6 bisphosphate D glyceraldehyde 3 phosphate lyase glycerone phosphate forming (EC 4.1.2.13), encoded by fig|6666666.1104739.peg.1806.
- 3-Sulfopyruvate + H+ <-> CO2 + Sulfoacetaldehyde in the c0ra. sulfopyruvate carboxy-lyase (EC 4.1.1.79), encoded by fig|6666666.1104744.peg.1468.
- D-fructose-6-phosphate + ATP <-> D-fructose-1,6-bisphosphate + ADP + H+ in the c0ra. ATP:D-fructose-6-phosphate 1-phosphotransferase (EC 2.7.1.11), encoded by fig|6666666.1104744.peg.2678 or fig|6666666.1104744.peg.460 or fig|6666666.1104744.peg.1779.
- H2O + D-fructose-1,6-bisphosphate -> Phosphate + D-fructose-6-phosphate in the c0ra. D-Fructose-1,6-bisphosphate 1-phosphohydrolase (EC 3.1.3.11), encoded by fig|6666666.1104744.peg.1948 or fig|6666666.1104744.peg.1804.
- D-fructose-1,6-bisphosphate <-> Glycerone-phosphate + Glyceraldehyde3-phosphate in the c0ra. D fructose 1 6 bisphosphate D glyceraldehyde 3 phosphate lyase glycerone phosphate forming (EC 4.1.2.13), encoded by fig|6666666.1104744.peg.2822.

Genes: fig|6666666.1104739.peg.1806, fig|6666666.1104744.peg.2678, fig|6666666.1104744.peg.460, fig|6666666.1104744.peg.1779, fig|6666666.1104744.peg.1948, fig|6666666.1104744.peg.1804, fig|6666666.1104744.peg.2822, fig|6666666.1104744.peg.1468